Cardiolipin Biosynthesis CL(15:0/i-16:0/i-17:0/i-19:0) (SMP0205305)

Organism: Homo sapiens
Category: Metabolite Pathway / Metabolic

Summary
Cardiolipin (CL) is an important component of the inner mitochondrial membrane where it constitutes about 20% of the total lipid composition. It is essential for the optimal function of numerous enzymes that are involved in mitochondrial energy metabolism (Wikipedia). Cardiolipin biosynthesis occurs mainly in the mitochondria, but there also exists an alternative synthesis route for CDP-diacylglycerol that takes place in the endoplasmic reticulum. This second route may supplement this pathway. All membrane-localized enzymes are coloured dark green in the image. First, dihydroxyacetone phosphate (or glycerone phosphate) from glycolysis is used by the cytosolic enzyme glycerol-3-phosphate dehydrogenase [NAD(+)] to synthesize sn-glycerol 3-phosphate. Second, the mitochondrial outer membrane enzyme glycerol-3-phosphate acyltransferase esterifies an acyl-group to the sn-1 position of sn-glycerol 3-phosphate to form 1-acyl-sn-glycerol 3-phosphate (lysophosphatidic acid or LPA). Third, the enzyme 1-acyl-sn-glycerol-3-phosphate acyltransferase converts LPA into phosphatidic acid (PA or 1,2-diacyl-sn-glycerol 3-phosphate) by esterifying an acyl-group to the sn-2 position of the glycerol backbone. PA is then transferred to the inner mitochondrial membrane to continue cardiolipin synthesis. Fourth, magnesium-dependent phosphatidate cytidylyltransferase catalyzes the conversion of PA into CDP-diacylglycerol. Fifth, CDP-diacylglycerol--glycerol-3-phosphate 3-phosphatidyltransferase synthesizes phosphatidylglycerophosphate (PGP). Sixth, phosphatidylglycerophosphatase and protein-tyrosine phosphatase dephosphorylates PGP to form phosphatidylglycerol (PG). Last, cardiolipin synthase catalyzes the synthesis of cardiolipin by transferring a phosphatidyl group from a second CDP-diacylglycerol to PG. It requires a divalent metal cation cofactor.

Reactions among these elements
1. Dihydroxyacetone phosphate + NADH => Glycerol 3-phosphate + NAD; catalyst: Glycerol-3-phosphate dehydrogenase [NAD(+)], cytoplasmic (GPD1)
2. Pentadecanoyl-CoA + Glycerol 3-phosphate => Coenzyme A + LysoPA(15:0/0:0); catalyst: Glycerol-3-phosphate acyltransferase (GPAM), glycerol-3-phosphate acyltransferase

Proteins
Glycerol-3-phosphate dehydrogenase [NAD(+)], cytoplasmic (GPD1, P21695); 1-Acyl-sn-glycerol-3-phosphate acyltransferase epsilon (AGPAT5, Q9NUQ2); Phosphatidate cytidylyltransferase 2 (CDS2, O95674); CDP-diacylglycerol--glycerol-3-phosphate 3-phosphatidyltransferase, mitochondrial (PGS1, Q32NB8); Phosphatidylglycerophosphatase and protein-tyrosine phosphatase 1 (PTPMT1, Q8WUK0); Cardiolipin synthase (CRLS1, Q9UJA2); Glycerol-3-phosphate acyltransferase

Genes in the diagram
GPAM

Metabolites
CDP-DG(i-17:0/i-19:0); Coenzyme A; Cytidine monophosphate; Cytidine triphosphate; Dihydroxyacetone phosphate; Glycerol 3-phosphate; Hydrogen Ion; Isohexadecanoyl-CoA; LysoPA(15:0/0:0); NAD; NADH; Pentadecanoyl-CoA; PG(16:0/16:0); Phosphate; Pyrophosphate; Water

References
PMID 16678169, PMID 21173190, PMID 22409430, PMID 16460752, PMID 24549054, PMID 7772607, PMID 14702039, PMID 17974005